One subsystem of Path2Models BMID000000141337, a genome-scale metabolic model of Chloroherpeton thalassium (strain ATCC 35110 / GB-78): 17 reactions and 17 genes.
The model assigns no subsystems; reactions are grouped by the KEGG pathway of their KEGG reaction, so a group may be only a fragment of its pathway. Arrows are two-way because the pipeline did not curate directions.

reaction | equation | compartment | EC | gene rule | PMID
L-aspartate:oxygen oxidoreductase | H(+) + hydrogen peroxide + Iminoaspartate <=> dioxygen + L-aspartate(1-) | intracellular | 1.4.3.16 | Ctha_0213 or MetaCyc_GHTO_215_MONOMER | -
L-aspartate:NADP+ oxidoreductase (deaminating) | H(+) + H(+) + Iminoaspartate + NADPH <=> L-aspartate(1-) + NADP(+) | intracellular | 1.4.1.21 | Ctha_0213 | -
L-aspartate:NAD+ oxidoreductase (deaminating) | H(+) + H(+) + NADH(2-) + Iminoaspartate <=> L-aspartate(1-) + NAD(+) | intracellular | 1.4.1.21 | Ctha_0213 | -
deamido-NAD+:ammonia ligase (AMP-forming) | H(+) + diphosphate(3-) + AMP + NAD(+) <=> NH4(+) + ATP + deamido-NAD(2-) | intracellular | 6.3.1.5, 6.3.5.1 | Ctha_1765 or MetaCyc_GHTO_1802_MONOMER | -
ATP:nicotinamide-nucleotide adenylyltransferase | H(+) + nicotinate beta-D-ribonucleotide + ATP <=> diphosphate(3-) + deamido-NAD(2-) | intracellular | 2.7.7.1, 2.7.7.18 | Ctha_1225 or MetaCyc_GHTO_1250_MONOMER | -
Deamido-NAD+:L-glutamine amido-ligase (AMP-forming) | H2O + ATP + deamido-NAD(2-) + L-glutamine zwitterion <=> H(+) + diphosphate(3-) + AMP + NAD(+) + L-glutamate | intracellular | 6.3.1.5, 6.3.5.1 | Ctha_1765 or MetaCyc_GHTO_1802_MONOMER | -
ATP:nicotinamide-nucleotide adenylyltransferase | H(+) + ATP + beta-nicotinamide D-ribonucleotide <=> diphosphate(3-) + NAD(+) | intracellular | 2.7.7.1, 2.7.7.18 | Ctha_1225 | -
ATP:NAD+ 2'-phosphotransferase | H(+) + NADP(+) + ADP <=> ATP + NAD(+) | intracellular | 2.7.1.23 | Ctha_1131 or MetaCyc_GHTO_1148_MONOMER | -
NADPH:NAD+ oxidoreductase | NADPH + NAD(+) <=> NADH(2-) + NADP(+) | intracellular | 1.6.1.1, 1.6.1.2 | Ctha_1131 | -
NADP+ 2'-phosphohydrolase | H2O + NADP(+) <=> NAD(+) + phosphate | intracellular | 3.1.3.- | - | -
NAD+ phosphohydrolase | H2O + NAD(+) <=> 2 H(+) + AMP + beta-nicotinamide D-ribonucleotide | intracellular | 3.6.1.22, 3.6.1.9, 6.5.1.2 | MetaCyc_GHTO_1584_MONOMER | -
Nicotinamide ribonucleotide phosphohydrolase | H2O + beta-nicotinamide D-ribonucleotide <=> beta-nicotinamide D-riboside + phosphate | intracellular | 3.1.3.5 | Ctha_1140 or MetaCyc_GHTO_1920_MONOMER or MetaCyc_GHTO_1157_MONOMER | -
N-Ribosylnicotinamide:orthophosphate ribosyltransferase | H(+) + nicotinamide + alpha-D-ribose 1-phosphate(2-) <=> beta-nicotinamide D-riboside + phosphate | intracellular | 2.4.2.1 | Ctha_0660 | -
Nicotinate-nucleotide:pyrophosphate phosphoribosyltransferase (carboxylating) | 2 H(+) + 5-phosphoribosyl diphosphate + quinolinate(2-) <=> diphosphate(3-) + CO(2) + nicotinate beta-D-ribonucleotide | intracellular | 2.4.2.19 | Ctha_0255 or MetaCyc_GHTO_257_MONOMER | -
Nicotinate D-ribonucleotide phosphohydrolase | nicotinate beta-D-ribonucleotide + H2O <=> beta-D-ribosylnicotinate + phosphate | intracellular | 3.1.3.5 | Ctha_1140 | -
Nicotinate D-ribonucleoside:orthophosphate ribosyltransferase | H(+) + nicotinate + alpha-D-ribose 1-phosphate(2-) <=> beta-D-ribosylnicotinate + phosphate | intracellular | 2.4.2.1 | Ctha_0660 | -
glycerone phosphate:iminosuccinate alkyltransferase (cyclizing) | Iminoaspartate + glycerone phosphate <=> 2 H2O + quinolinate(2-) + phosphate | intracellular | 2.5.1.72 | Ctha_1487 or MetaCyc_GHTO_1515_MONOMER | -

Genes: Ctha_0213, MetaCyc_GHTO_215_MONOMER, Ctha_1487, MetaCyc_GHTO_1515_MONOMER, Ctha_0255, MetaCyc_GHTO_257_MONOMER, Ctha_1140, Ctha_0660, Ctha_1225, MetaCyc_GHTO_1250_MONOMER, Ctha_1765, MetaCyc_GHTO_1802_MONOMER, MetaCyc_GHTO_1920_MONOMER, MetaCyc_GHTO_1157_MONOMER, Ctha_1131, MetaCyc_GHTO_1148_MONOMER, MetaCyc_GHTO_1584_MONOMER

Subsystem: Nicotinate and nicotinamide metabolism